De Novo Triacylglycerol Biosynthesis TG(20:3(5Z,8Z,11Z)/22:5(4Z,7Z,10Z,13Z,16Z)/24:1(15Z)) (SMP0023296, PW024171)

Organism: Homo sapiens
Category: Metabolite Pathway / Metabolic

Description
A triglyceride (TG, triacylglycerol, TAG, or triacylglyceride) is an ester derived from glycerol and three fatty acids. Triglycerides are the main constituents of body fat in humans and other animals, as well as vegetable fat. They are also present in the blood to enable the bidirectional transference of adipose fat and blood glucose from the liver, and are a major component of human skin oils. (Wikipedia) De novo biosynthesis of triglycerides is also known as the phosphatidic acid pathway, and it is mainly associated with the liver and adipose tissue. All membrane-localized enzymes are coloured dark green in the image. First, dihydroxyacetone phosphate (or glycerone phosphate) from glycolysis is used by the cytosolic enzyme glycerol-3-phosphate dehydrogenase [NAD(+)] to synthesize sn-glycerol 3-phosphate. Second, the mitochondrial outer membrane enzyme glycerol-3-phosphate acyltransferase esterifies an acyl-group to the sn-1 position of sn-glycerol 3-phosphate to form 1-acyl-sn-glycerol 3-phosphate (lysophosphatidic acid or LPA). The next three steps are localized to the endoplasmic reticulum membrane. The enzyme 1-acyl-sn-glycerol-3-phosphate acyltransferase converts LPA into phosphatidic acid (1,2-diacyl-sn-glycerol 3-phosphate) by esterifying an acyl-group to the sn-2 position of the glycerol backbone. Next, magnesium-dependent phosphatidate phosphatase catalyzes the conversion of phosphatidic acid into diacylglycerol. Last, the enzyme diacylglycerol O-acyltransferase synthesizes triacylglycerol from diacylglycerol and a fatty acyl-CoA.

Proteins
Glycerol-3-phosphate acyltransferase 1, mitochondrial (GPAM, Q9HCL2); Glycerol-3-phosphate dehydrogenase [NAD(+)], cytoplasmic (GPD1, P21695); 1-acyl-sn-glycerol-3-phosphate acyltransferase alpha (AGPAT1, Q99943); Diacylglycerol O-acyltransferase 1 (DGAT1, O75907); Phosphatidate phosphatase LPIN1 (LPIN1, Q14693)

Metabolites
Coenzyme A; DG(20:3(5Z,8Z,11Z)/22:5(4Z,7Z,10Z,13Z,16Z)/0:0); Dihydroxyacetone phosphate; Glycerol 3-phosphate; Hydrogen Ion; LPA(20:3(5Z,8Z,11Z)/0:0); Meadoyl-CoA; NAD; NADH; Nervonoyl-CoA; Osbondoyl-CoA; PA(20:3(5Z,8Z,11Z)/22:5(4Z,7Z,10Z,13Z,16Z)); Phosphate; TG(20:3(5Z,8Z,11Z)/22:5(4Z,7Z,10Z,13Z,16Z)/24:1(15Z)); Water

Steps
1. NADH + Dihydroxyacetone phosphate + Hydrogen Ion => NAD + Glycerol 3-phosphate; enzyme: Glycerol-3-phosphate dehydrogenase [NAD(+)], cytoplasmic (GPD1)
2. Meadoyl-CoA + Glycerol 3-phosphate => Coenzyme A + LPA(20:3(5Z,8Z,11Z)/0:0); enzyme: Glycerol-3-phosphate acyltransferase 1, mitochondrial (GPAM)
3. Osbondoyl-CoA + LPA(20:3(5Z,8Z,11Z)/0:0) => Coenzyme A + PA(20:3(5Z,8Z,11Z)/22:5(4Z,7Z,10Z,13Z,16Z)); enzyme: 1-acyl-sn-glycerol-3-phosphate acyltransferase alpha (AGPAT1)
4. Water + PA(20:3(5Z,8Z,11Z)/22:5(4Z,7Z,10Z,13Z,16Z)) => DG(20:3(5Z,8Z,11Z)/22:5(4Z,7Z,10Z,13Z,16Z)/0:0) + Phosphate; enzyme: Phosphatidate phosphatase LPIN1 (LPIN1)
5. Nervonoyl-CoA + DG(20:3(5Z,8Z,11Z)/22:5(4Z,7Z,10Z,13Z,16Z)/0:0) => Coenzyme A + TG(20:3(5Z,8Z,11Z)/22:5(4Z,7Z,10Z,13Z,16Z)/24:1(15Z)); enzyme: Diacylglycerol O-acyltransferase 1 (DGAT1)

Linked pathways
Glycolysis via Dihydroxyacetone phosphate

References
PMID 18238778, PMID 21873652, PMID 16214399, PMID 8944226, PMID 24549054, PMID 7772607, PMID 14702039, PMID 17974005